Lysine metabolism in an organism or community that the file does not name
Subsystem of SRR9206286.asm1 (Gibbons-Lab/2021_microbiome_course_data), a genome-scale metabolic model of an organism or community that the file does not name. It holds 9 reactions and 4 genes.
The model file names no subsystems; reactions are grouped by the subsystem or pathway that their identifiers have in BiGG, VMH, KEGG or MetaCyc, so a group may be only a fragment of its pathway.

1. L-aminoadipate-semialdehyde dehydrogenase (NADH), EC 1.2.1.31
   L 2 Aminoadipate 6 semialdehyde + H2O + NAD+ → L 2 Aminoadipate + 2 H+ + NADH  (cytosol)

2. 2 aminoadipate transaminase, EC 2.6.1.39
   2 Oxoadipate + L-Glutamate ⇌ L 2 Aminoadipate + 2-Oxoglutarate  (cytosol)
   Genes: k141_232_32

3. 5-aminopentanoate:2-oxoglutarate aminotransferase, EC 2.6.1.48
   5-Aminopentanoate + 2-Oxoglutarate ⇌ L-Glutamate + 5-Oxopentanoate  (cytosol)
   Genes: k141_30_12

4. Glutarate-semialdehyde:NAD+ oxidoreductase, EC 1.2.1.20
   H2O + NAD+ + 5-Oxopentanoate ⇌ Glutarate + 2 H+ + NADH  (cytosol)

5. Glutaryl-CoA synthetase, EC 6.2.1.6
   ATP + CoA + Glutarate → ADP + Glutaryl-CoA mitochondria + Phosphate  (cytosol)
   Genes: k141_89_289

6. Glutaryl CoAdihydrolipoamide S succinyltransferase, EC 2.3.1.61
   S-Glutaryldihydrolipoamide + CoA ⇌ Dihydrolipoamide + Glutaryl-CoA mitochondria  (cytosol)
   Genes: k141_145_29

7. Cadaverine aminotranferase
   1,5-Diaminopentane + 2-Oxoglutarate → L-Glutamate + H2O + H+ + Piperideine  (cytosol)

8. Piperideine dehydrogenase, EC 1.5.1
   2 H2O + NAD+ + Piperideine → 5-Aminopentanoate + H+ + NADH  (cytosol)

9. 2 Oxoadipatelipoamde 2 oxidoreductase decarboxylating and acceptor succinylating, EC 1.2.4.2
   2 Oxoadipate + H+ + Lipoamide → S-Glutaryldihydrolipoamide + CO2  (cytosol)
   Genes: k141_145_29

Genes: k141_232_32, k141_30_12, k141_89_289, k141_145_29